One subsystem of blankName (saezlab/metabo-usecases), a genome-scale metabolic model of an organism or community that the file does not name: 64 reactions and 18 genes.

1. 5,6,7,8-tetrahydrobiopterin:NAD+ oxidoreductase, EC 1.5.1.34
   dihydrobiopterin + H+ + NADH ⇌ NAD+ + tetrahydrobiopterin  (cytosol)
   Genes: Qdpr
   Evidence: PMID 7317032
   Rhea 32251; KEGG R01793; MetaNetX MNXR107172, MNXR97436

2. dihydrofolate:NAD+ oxidoreductase, EC 1.5.1.3
   folate + NADH ⇌ dihydrofolate + NAD+  (cytosol)
   Genes: Dhfr
   Evidence: PMID 15153070, 1631094, 6882460
   KEGG R02235; MetaNetX MNXR97399

3. 5,6,7,8-tetrahydrofolate:NAD+ oxidoreductase, EC 1.5.1.3
   dihydrofolate + H+ + NADH ⇌ NAD+ + THF  (cytosol)
   Genes: Dhfr
   Evidence: PMID 15153070, 1631094, 6882460
   KEGG R00936; MetaNetX MNXR97402

4. MAR03972
   formaldehyde + THF → 5,10-methylene-THF + H2O  (cytosol)
   Rhea 68264; KEGG R09093

5. 5,10-methylenetetrahydrofolate:NADP+ oxidoreductase, EC 1.5.1.5
   5,10-methenyl-THF + NADPH ⇌ 5,10-methylene-THF + NADP+  (cytosol)
   Genes: Mthfd1
   Evidence: PMID 12937168, 14597174, 15033905, 16171773, 23838, 3053686, 8218174
   Rhea 22812; KEGG R01220; MetaNetX MNXR101749

6. 5-methyltetrahydrofolate:NADP+ oxidoreductase, EC 1.5.1.20
   5,10-methylene-THF + 2 H+ + NADPH → 5-methyl-THF + NADP+  (cytosol)
   Genes: Mthfr
   Evidence: PMID 7920641
   Rhea 19817; KEGG R01224; MetaNetX MNXR101752

7. 5-methyltetrahydrofolate:NAD+ oxidoreductase, EC 1.5.1.20
   5,10-methylene-THF + 2 H+ + NADH → 5-methyl-THF + NAD+  (cytosol)
   Genes: Mthfr
   Evidence: PMID 1119805, 2383427
   Rhea 19821; KEGG R07168; MetaNetX MNXR101751

8. 5,10-methylenetetrahydrofolate:NAD+ oxidoreductase, EC 1.5.1.5
   5,10-methenyl-THF + NADH ⇌ 5,10-methylene-THF + NAD+  (cytosol)
   Genes: Mthfd1
   Rhea 22892; KEGG R01218; MetaNetX MNXR101750

9. 5,6,7,8-tetrahydrofolate:NADP+ oxidoreductase, EC 1.5.1.3
   dihydrofolate + H+ + NADPH ⇌ NADP+ + THF  (cytosol)
   Genes: Dhfr
   Evidence: PMID 15153070, 16171773, 1631094, 6882460, 962851
   Rhea 15009; KEGG R00939; MetaNetX MNXR97401

10. Formate:tetrahydrofolate ligase (ADP-forming), EC 3.5.4.9, 6.3.4.3
   ATP + formate + THF → 10-formyl-THF + ADP + Pi  (cytosol)
   Genes: Mthfd1
   Evidence: PMID 12024029, 16171773, 3053686
   Rhea 20221; KEGG R00943; MetaNetX MNXR99672

11. 10-formyltetrahydrofolate:NADP+ oxidoreductase, EC 1.5.1.6
   10-formyl-THF + H2O + NADP+ → CO2 + H+ + NADPH + THF  (cytosol)
   Genes: Aldh1l1 or Aldh1l2
   Evidence: PMID 10204077, 12065246, 2733692, 3196754
   Rhea 10180; KEGG R00941; MetaNetX MNXR99670

12. MAR08108, EC 6.3.2.17
   4 ATP + 4 glutamate + THF → 4 ADP + 4 H+ + pentaglutamyl-folate(THF) + 4 Pi  (cytosol)
   Genes: Fpgs
   MetaNetX MNXR99625

13. MAR08109, EC 6.3.2.17
   ATP + glutamate + pentaglutamyl-folate(THF) → ADP + H+ + hexaglutamyl-folate(THF) + Pi  (cytosol)
   Genes: Fpgs
   MetaNetX MNXR99626

14. MAR08110, EC 6.3.2.17
   ATP + glutamate + hexaglutamyl-folate(THF) → ADP + H+ + heptaglutamyl-folate(THF) + Pi  (cytosol)
   Genes: Fpgs
   MetaNetX MNXR99627

15. 5,10-Methenyltetrahydrofolate 5-hydrolase (decyclizing), EC 3.5.4.9
   10-formyl-THF + H+ ⇌ 5,10-methenyl-THF + H2O  (cytosol)
   Genes: Mthfd1
   Evidence: PMID 12937168, 16171773, 3053686
   Rhea 23700; KEGG R01655; MetaNetX MNXR101748

16. 5-Formiminotetrahydrofolate ammonia-lyase (cyclizing), EC 4.3.1.4
   5,10-methenyl-THF + NH3 ⇌ 5-formiminotetrahydrofolate + H+  (cytosol)
   Genes: Ftcd
   Evidence: PMID 10673422, 10773664, 14697341, 15272307, 7050870
   Rhea 22736; KEGG R02302; MetaNetX MNXR99667

17. 10-Formyltetrahydrofolate:L-glutamate ligase (ADP-forming), EC 6.3.2.17
   10-formyl-THF + 4 ATP + 4 glutamate → 10-formyl-THF-glu(5) + 4 ADP + 4 H+ + 4 Pi  (cytosol)
   Genes: Fpgs
   KEGG R01654; MetaNetX MNXR99631

18. MAR07910, EC 6.3.2.17
   10-formyl-THF-glu(5) + ATP + glutamate → 10-formyl-THF-glu(6) + ADP + H+ + Pi  (cytosol)
   Genes: Fpgs
   MetaNetX MNXR99632

19. MAR07912, EC 6.3.2.17
   10-formyl-THF-glu(6) + ATP + glutamate → 10-formyl-THF-glu(7) + ADP + H+ + Pi  (cytosol)
   Genes: Fpgs
   MetaNetX MNXR99624

20. dihydrofolate:NADP+ oxidoreductase, EC 1.5.1.3
   folate + NADPH ⇌ dihydrofolate + NADP+  (cytosol)
   Genes: Dhfr
   Evidence: PMID 15153070, 16171773, 1631094, 4396284, 6882460, 962851
   Rhea 31103; KEGG R02236; MetaNetX MNXR97400

21. MAR08105, EC 6.3.2.17
   4 ATP + dihydrofolate + 4 glutamate → 4 ADP + 4 H+ + pentaglutamyl-folate(DHF) + 4 Pi  (cytosol)
   Genes: Fpgs
   MetaNetX MNXR99628

22. MAR08106, EC 6.3.2.17
   ATP + glutamate + pentaglutamyl-folate(DHF) → ADP + H+ + hexaglutamyl-folate(DHF) + Pi  (cytosol)
   Genes: Fpgs
   MetaNetX MNXR99629

23. MAR08107, EC 6.3.2.17
   ATP + glutamate + hexaglutamyl-folate(DHF) → ADP + H+ + heptaglutamyl-folate(DHF) + Pi  (cytosol)
   Genes: Fpgs
   MetaNetX MNXR99630

24. dihydrofolate:NADP+ oxidoreductase, EC 1.5.1.3
   folate + NADPH → dihydrofolate + NADP+  (mitochondria)
   Genes: Dhfr
   Evidence: PMID 15153070, 16171773, 1631094, 4396284, 6882460, 962851
   Rhea 31103; KEGG R02236; MetaNetX MNXR97400

25. 5,6,7,8-tetrahydrofolate:NADP+ oxidoreductase, EC 1.5.1.3
   dihydrofolate + H+ + NADPH ⇌ NADP+ + THF  (mitochondria)
   Genes: Dhfr
   Evidence: PMID 15153070, 16171773, 1631094, 6882460, 962851
   Rhea 15009; KEGG R00939; MetaNetX MNXR97401

26. Formate:tetrahydrofolate ligase (ADP-forming), EC 3.5.4.9, 6.3.4.3
   ATP + formate + THF → 10-formyl-THF + ADP + Pi  (mitochondria)
   Genes: Mthfd1l or Mthfd2 or Mthfd2l
   Evidence: PMID 12024029, 16171773, 3053686
   Rhea 20221; KEGG R00943; MetaNetX MNXR99672

27. 5,10-Methenyltetrahydrofolate 5-hydrolase (decyclizing), EC 3.5.4.9
   10-formyl-THF + H+ ⇌ 5,10-methenyl-THF + H2O  (mitochondria)
   Genes: Mthfd1l or Mthfd2 or Mthfd2l
   Evidence: PMID 12937168, 16171773, 3053686
   Rhea 23700; KEGG R01655; MetaNetX MNXR101748

28. 5,10-methylenetetrahydrofolate:NAD+ oxidoreductase, EC 1.5.1.15
   5,10-methenyl-THF + NADH ⇌ 5,10-methylene-THF + NAD+  (mitochondria)
   Genes: Mthfd2 or Mthfd2l
   Evidence: PMID 12024029, 1392622, 16171773, 3258307, 8218174
   Rhea 22892; KEGG R01218; MetaNetX MNXR101750

29. 5,10-methylenetetrahydrofolate:NADP+ oxidoreductase, EC 1.5.1.5
   5,10-methenyl-THF + NADPH ⇌ 5,10-methylene-THF + NADP+  (mitochondria)
   Genes: Mthfd1 or Mthfd1l or Mthfd2
   Evidence: PMID 12937168, 14597174, 15033905, 16171773, 23838, 3053686, 8218174
   Rhea 22812; KEGG R01220; MetaNetX MNXR101749

30. MAR04665, EC 2.1.2.10
   5,10-methenyl-THF + H2O → 5-formyl-THF + H+  (mitochondria)
   Genes: Shmt2
   Evidence: PMID 11087421
   Rhea 34768, 34767; KEGG R02300; MetaNetX MNXR99614

31. 5-Formyltetrahydrofolate cyclo-ligase (ADP-forming), EC 6.3.3.2
   5-formyl-THF + ATP → 5,10-methenyl-THF + ADP + Pi  (mitochondria)
   Genes: Mthfs or Mthfsl
   Evidence: PMID 12207015, 12764149, 8522195
   Rhea 10488; KEGG R02301; MetaNetX MNXR99668

32. 10-Formyltetrahydrofolate:L-glutamate ligase (ADP-forming), EC 6.3.2.17
   10-formyl-THF + 4 ATP + 4 glutamate → 10-formyl-THF-glu(5) + 4 ADP + 4 H+ + 4 Pi  (mitochondria)
   Genes: Fpgs
   KEGG R01654; MetaNetX MNXR99631

33. MAR07911, EC 6.3.2.17
   10-formyl-THF-glu(5) + ATP + glutamate → 10-formyl-THF-glu(6) + ADP + H+ + Pi  (mitochondria)
   Genes: Fpgs
   MetaNetX MNXR99632

34. MAR07913, EC 6.3.2.17
   10-formyl-THF-glu(6) + ATP + glutamate → 10-formyl-THF-glu(7) + ADP + H+ + Pi  (mitochondria)
   Genes: Fpgs
   MetaNetX MNXR99646

35. MAR08115, EC 6.3.2.17
   4 ATP + 4 glutamate + THF → 4 ADP + 4 H+ + pentaglutamyl-folate(THF) + 4 Pi  (mitochondria)
   Genes: Fpgs
   MetaNetX MNXR99646

36. MAR08116, EC 6.3.2.17
   ATP + glutamate + pentaglutamyl-folate(THF) → ADP + H+ + hexaglutamyl-folate(THF) + Pi  (mitochondria)
   Genes: Fpgs
   MetaNetX MNXR99626

37. MAR08117, EC 6.3.2.17
   ATP + glutamate + hexaglutamyl-folate(THF) → ADP + H+ + heptaglutamyl-folate(THF) + Pi  (mitochondria)
   Genes: Fpgs
   MetaNetX MNXR99627

38. MAR08112, EC 6.3.2.17
   4 ATP + dihydrofolate + 4 glutamate → 4 ADP + 4 H+ + pentaglutamyl-folate(DHF) + 4 Pi  (mitochondria)
   Genes: Fpgs
   MetaNetX MNXR99628

39. MAR08113, EC 6.3.2.17
   ATP + glutamate + pentaglutamyl-folate(DHF) → ADP + H+ + hexaglutamyl-folate(DHF) + Pi  (mitochondria)
   Genes: Fpgs
   MetaNetX MNXR99629

40. MAR08114, EC 6.3.2.17
   ATP + glutamate + hexaglutamyl-folate(DHF) → ADP + H+ + heptaglutamyl-folate(DHF) + Pi  (mitochondria)
   Genes: Fpgs
   MetaNetX MNXR99630

41. 5-Formyltetrahydrofolate:L-glutamate N-formiminotransferase, EC 2.1.2.5
   5-formyl-THF + glutamate → H+ + THF + N-formyl-L-glutamate  (cytosol)
   Genes: Ftcd
   Rhea 23240; KEGG R03189; MetaNetX MNXR100282

42. GTP 3',8-cyclase [(8S)-3',8-cyclo-7,8-dihydroguanosine 5'-triphosphate-forming], EC 4.1.99.18
   GTP + H2O → cPMP + PPi  (cytosol)
   Genes: Mocs1
   Rhea 49576; KEGG R09394; MetaNetX MNXR112822

43. thiocarboxylated molybdopterin synthase:cyclic pyranopterin phosphate sulfurtransferase
   cPMP + 7 H+ + 8 NADPH + 2 PAPS → 8 H2O + molybdopterin + 8 NADP+ + 2 PAP  (cytosol)
   Genes: Mocs2
   KEGG R09395; MetaNetX MNXR112823

44. ATP:molybdopterin adenylyltransferase, EC 2.7.7.75
   ATP + H+ + molybdopterin → adenylated molybdopterin + PPi  (cytosol)
   Genes: Gphn
   KEGG R09726; MetaNetX MNXR101730

45. MAR07922, EC 3.4.19.9
   10-formyl-THF-glu(7) + H2O → 10-formyl-THF-glu(6) + glutamate  (extracellular)
   Genes: Ggh

46. MAR07921, EC 3.4.19.9
   10-formyl-THF-glu(6) + H2O → 10-formyl-THF-glu(5) + glutamate  (extracellular)
   Genes: Ggh

47. MAR07920, EC 3.4.19.9
   10-formyl-THF-glu(5) + 4 H2O → 10-formyl-THF + 4 glutamate  (extracellular)
   Genes: Ggh

48. MAR07925, EC 3.4.19.9
   10-formyl-THF-glu(7) + H2O → 10-formyl-THF-glu(6) + glutamate  (lysosome)
   Genes: Ggh

49. MAR07919, EC 3.4.19.9
   10-formyl-THF-glu(6) + H2O → 10-formyl-THF-glu(5) + glutamate  (lysosome)
   Genes: Ggh

50. MAR07916, EC 3.4.19.9
   10-formyl-THF-glu(5) + 4 H2O → 10-formyl-THF + 4 glutamate  (lysosome)
   Genes: Ggh

51. MAR08139, EC 3.4.19.9
   H2O + heptaglutamyl-folate(DHF) → glutamate + hexaglutamyl-folate(DHF)  (extracellular)
   Genes: Ggh

52. MAR08135, EC 3.4.19.9
   H2O + hexaglutamyl-folate(DHF) → glutamate + pentaglutamyl-folate(DHF)  (extracellular)
   Genes: Ggh

53. MAR08129, EC 3.4.19.9
   4 H2O + pentaglutamyl-folate(DHF) → dihydrofolate + 4 glutamate  (extracellular)
   Genes: Ggh

54. MAR08140, EC 3.4.19.9
   H2O + heptaglutamyl-folate(DHF) → glutamate + hexaglutamyl-folate(DHF)  (lysosome)
   Genes: Ggh

55. MAR08136, EC 3.4.19.9
   H2O + hexaglutamyl-folate(DHF) → glutamate + pentaglutamyl-folate(DHF)  (lysosome)
   Genes: Ggh

56. MAR08130, EC 3.4.19.9
   4 H2O + pentaglutamyl-folate(DHF) → dihydrofolate + 4 glutamate  (lysosome)
   Genes: Ggh

57. MAR08141, EC 3.4.19.9
   H2O + heptaglutamyl-folate(THF) → glutamate + hexaglutamyl-folate(THF)  (extracellular)
   Genes: Ggh

58. MAR08137, EC 3.4.19.9
   H2O + hexaglutamyl-folate(THF) → glutamate + pentaglutamyl-folate(THF)  (extracellular)
   Genes: Ggh

59. tetrahydropteroyl-poly-gamma-glutamate gamma-glutamylhydrolase, EC 3.4.19.9
   4 H2O + pentaglutamyl-folate(THF) → 4 glutamate + THF  (extracellular)
   Genes: Ggh
   Rhea 56784; KEGG R04242

60. MAR08142, EC 3.4.19.9
   H2O + heptaglutamyl-folate(THF) → glutamate + hexaglutamyl-folate(THF)  (lysosome)
   Genes: Ggh

61. MAR08138, EC 3.4.19.9
   H2O + hexaglutamyl-folate(THF) → glutamate + pentaglutamyl-folate(THF)  (lysosome)
   Genes: Ggh

62. tetrahydropteroyl-poly-gamma-glutamate gamma-glutamylhydrolase, EC 3.4.19.9
   4 H2O + pentaglutamyl-folate(THF) → 4 glutamate + THF  (lysosome)
   Genes: Ggh
   Rhea 56784; KEGG R04242

63. 5-Formyltetrahydrofolate cyclo-ligase (ADP-forming), EC 6.3.3.2
   5-formyl-THF + ATP → 5,10-methenyl-THF + ADP + Pi  (cytosol)
   Genes: Mthfs or Mthfsl
   Rhea 10488; KEGG R02301; MetaNetX MNXR99672

64. formate:NAD+ oxidoreductase, EC 1.5.1.6
   formate + NAD+ → CO2 + NADH  (cytosol)
   Genes: Aldh1l1 or Aldh1l2
   Rhea 15986, 15985; KEGG R00519; MetaNetX MNXR99501

Genes: Qdpr, Ftcd, Dhfr, Aldh1l1, Aldh1l2, Mthfd1, Mthfd1l, Mthfd2, Mthfd2l, Mthfr, Shmt2, Mthfs, Mthfsl, Mocs1, Mocs2, Gphn, Fpgs, Ggh

Subsystem: Folate metabolism